Terpenoid backbone biosynthesis - Exiguobacterium sp. Helios
KEGG pathway exh00900
Organism: Exiguobacterium sp. Helios (Prokaryotes > Bacteria > Bacilli > Exiguobacterium)
Genes are placed on KEGG's reference pathway by orthology. The organism may not use every step.
Only part of this genome's gene assignments is listed here.
Class: Metabolism > Metabolism of terpenoids and polyketides

Reactions
- 2-C-Methyl-D-erythritol 4-phosphate => 4-(Cytidine 5'-diphospho)-2-C-methyl-D-erythritol. 2-C-Methyl-D-erythritol 4-phosphate + CTP <=> 4-(Cytidine 5'-diphospho)-2-C-methyl-D-erythritol + Diphosphate (R05633, EC 2.7.7.60). Catalysed by 2-C-methyl-D-erythritol 4-phosphate cytidylyltransferase: ispD (HNY42_01830).
- 2-Phospho-4-(cytidine 5'-diphospho)-2-C-methyl-D-erythritol => 2-C-Methyl-D-erythritol 2,4-cyclodiphosphate. 2-Phospho-4-(cytidine 5'-diphospho)-2-C-methyl-D-erythritol <=> 2-C-Methyl-D-erythritol 2,4-cyclodiphosphate + CMP (R05637, EC 4.6.1.12). Catalysed by 2-C-methyl-D-erythritol 2,4-cyclodiphosphate synthase: HNY42_01835.
- 2-C-Methyl-D-erythritol 2,4-cyclodiphosphate => 1-Hydroxy-2-methyl-2-butenyl 4-diphosphate. 2-C-Methyl-D-erythritol 2,4-cyclodiphosphate + 2 Reduced ferredoxin <=> 1-Hydroxy-2-methyl-2-butenyl 4-diphosphate + H2O + 2 Oxidized ferredoxin (R08689, EC 1.17.7.1). Catalysed by (E)-4-hydroxy-3-methylbut-2-enyl-diphosphate synthase: ispG (HNY42_05830).
- 2-C-Methyl-D-erythritol 2,4-cyclodiphosphate => 1-Hydroxy-2-methyl-2-butenyl 4-diphosphate. 1-Hydroxy-2-methyl-2-butenyl 4-diphosphate + H2O + Oxidized flavodoxin <=> 2-C-Methyl-D-erythritol 2,4-cyclodiphosphate + Reduced flavodoxin (R10859, EC 1.17.7.3). Catalysed by (E)-4-hydroxy-3-methylbut-2-enyl-diphosphate synthase: ispG.
